A KEGG organism pathway
Organism: Polaribacter reichenbachii (Prokaryotes > Bacteria > Bacteroidota > Polaribacter)
Derived from the reference map by orthology, which does not show that the pathway is active here.
Only part of this genome's gene assignments is listed here. (part 2 of 6)

Reaction sequence 10:
Step 8: D-Fructose 1,6-bisphosphate <=> D-Fructose 6-phosphate. D-Fructose 1,6-bisphosphate + H2O <=> D-Fructose 6-phosphate + Orthophosphate (R00762, EC 3.1.3.11). Catalysed by fructose-1,6-bisphosphatase I: BW723_06895.

Reaction sequence 11:
Step 1: L-Tryptophan <=> L-Formylkynurenine. L-Tryptophan + Oxygen <=> L-Formylkynurenine (R00678, EC 1.13.11.11). Catalysed by tryptophan 2,3-dioxygenase: BW723_06450.
Step 2: L-Formylkynurenine <=> L-Kynurenine. L-Formylkynurenine + H2O <=> Formate + L-Kynurenine (R01959, EC 3.5.1.9). Catalysed by arylformamidase: BW723_02185.
Step 3: L-Kynurenine <=> 3-Hydroxy-L-kynurenine. L-Kynurenine + Oxygen + NADPH + H+ <=> 3-Hydroxy-L-kynurenine + NADP+ + H2O (R01960, EC 1.14.13.9). Catalysed by kynurenine 3-monooxygenase: BW723_00765.
Step 4: 3-Hydroxy-L-kynurenine <=> 3-Hydroxyanthranilate. 3-Hydroxy-L-kynurenine + H2O <=> 3-Hydroxyanthranilate + L-Alanine (R02668, EC 3.7.1.3). Catalysed by kynureninase: BW723_00775.
Step 5: 3-Hydroxyanthranilate <=> 2-Amino-3-carboxymuconate semialdehyde. 3-Hydroxyanthranilate + Oxygen <=> 2-Amino-3-carboxymuconate semialdehyde (R02665, EC 1.13.11.6). Catalysed by 3-hydroxyanthranilate 3,4-dioxygenase: BW723_00720.
Step 6: 2-Amino-3-carboxymuconate semialdehyde <=> Quinolinate. Quinolinate + H2O <=> 2-Amino-3-carboxymuconate semialdehyde (R04293). Non-enzymatic.
Step 7: Quinolinate <=> Nicotinate D-ribonucleotide. Nicotinate D-ribonucleotide + Diphosphate + CO2 <=> Quinolinate + 5-Phospho-alpha-D-ribose 1-diphosphate (R03348, EC 2.4.2.19). Catalysed by nicotinate-nucleotide pyrophosphorylase (carboxylating): BW723_11475.
Step 8: Nicotinate D-ribonucleotide <=> Deamino-NAD+. ATP + Nicotinate D-ribonucleotide <=> Diphosphate + Deamino-NAD+ (R03005, EC 2.7.7.18). Catalysed by nicotinate-nucleotide adenylyltransferase: BW723_06185.
Step 9: Deamino-NAD+ <=> NAD+. ATP + Deamino-NAD+ + Ammonia <=> AMP + Diphosphate + NAD+ (R00189, EC 6.3.1.5). Catalysed by NAD+ synthase: BW723_02505.

Reaction sequence 12:
Step 1: L-Tryptophan <=> L-Formylkynurenine. Reaction R00678 (BW723_06450), as in step 1 of reaction sequence 11.
Step 2: L-Formylkynurenine <=> L-Kynurenine. Reaction R01959 (BW723_02185), as in step 2 of reaction sequence 11.
Step 3: L-Kynurenine <=> 3-Hydroxy-L-kynurenine. Reaction R01960 (BW723_00765), as in step 3 of reaction sequence 11.
Step 4: 3-Hydroxy-L-kynurenine <=> 3-Hydroxyanthranilate. Reaction R02668 (BW723_00775), as in step 4 of reaction sequence 11.
Step 5: 3-Hydroxyanthranilate <=> 2-Amino-3-carboxymuconate semialdehyde. Reaction R02665 (BW723_00720), as in step 5 of reaction sequence 11.
Step 6: 2-Amino-3-carboxymuconate semialdehyde <=> 2-Aminomuconate semialdehyde. 2-Amino-3-carboxymuconate semialdehyde <=> 2-Aminomuconate semialdehyde + CO2 (R04323, EC 4.1.1.45). Catalysed by aminocarboxymuconate-semialdehyde decarboxylase: BW723_00715.
Step 7: 2-Aminomuconate semialdehyde <=> 2-Aminomuconate. 2-Aminomuconate semialdehyde + NAD+ + H2O <=> 2-Aminomuconate + H+ + NADH (R03889, EC 1.2.1.32). Catalysed by aminomuconate-semialdehyde/2-hydroxymuconate-6-semialdehyde dehydrogenase: BW723_00735.

Reaction sequence 13:
Step 1: Chorismate <=> Anthranilate. Chorismate + Ammonia <=> Anthranilate + Pyruvate + H2O (R00985, EC 4.1.3.27). Catalysed by anthranilate synthase component I: BW723_02045; anthranilate synthase component II: BW723_02040. Alternatively: Chorismate + L-Glutamine <=> Anthranilate + Pyruvate + L-Glutamate (R00986, EC 4.1.3.27). Catalysed by anthranilate synthase component I: BW723_02045; anthranilate synthase component II: BW723_02040.
Step 2: Anthranilate <=> N-(5-Phospho-D-ribosyl)anthranilate. N-(5-Phospho-D-ribosyl)anthranilate + Diphosphate <=> Anthranilate + 5-Phospho-alpha-D-ribose 1-diphosphate (R01073, EC 2.4.2.18). Catalysed by anthranilate phosphoribosyltransferase: BW723_02035.
Step 3: N-(5-Phospho-D-ribosyl)anthranilate <=> 1-(2-Carboxyphenylamino)-1-deoxy-D-ribulose 5-phosphate (R03509, EC 5.3.1.24). Catalysed by phosphoribosylanthranilate isomerase: BW723_02025.
Step 4: 1-(2-Carboxyphenylamino)-1-deoxy-D-ribulose 5-phosphate <=> Indoleglycerol phosphate. 1-(2-Carboxyphenylamino)-1-deoxy-D-ribulose 5-phosphate <=> Indoleglycerol phosphate + CO2 + H2O (R03508, EC 4.1.1.48). Catalysed by indole-3-glycerol phosphate synthase: BW723_02030.
Step 5: Indoleglycerol phosphate <=> L-Tryptophan. L-Serine + Indoleglycerol phosphate <=> L-Tryptophan + D-Glyceraldehyde 3-phosphate + H2O (R02722, EC 4.2.1.20). Catalysed by tryptophan synthase alpha chain: BW723_02015; tryptophan synthase beta chain: BW723_02020.

Reaction sequence 14:
Step 1: L-Aspartate <=> 4-Phospho-L-aspartate. Reaction R00480 (BW723_06905, BW723_07115, BW723_08745), as in step 1 of reaction sequence 8.
Step 2: 4-Phospho-L-aspartate <=> L-Aspartate 4-semialdehyde. Reaction R02291 (BW723_03320), as in step 2 of reaction sequence 8.
Step 3: L-Aspartate 4-semialdehyde <=> L-Homoserine. L-Homoserine + NAD+ <=> L-Aspartate 4-semialdehyde + NADH + H+ (R01773, EC 1.1.1.3). Catalysed by bifunctional aspartokinase / homoserine dehydrogenase 1: BW723_07115, BW723_08745. Alternatively: L-Homoserine + NADP+ <=> L-Aspartate 4-semialdehyde + NADPH + H+ (R01775, EC 1.1.1.3). Catalysed by bifunctional aspartokinase / homoserine dehydrogenase 1: BW723_07115, BW723_08745.
Step 4: L-Homoserine <=> O-Phospho-L-homoserine. ATP + L-Homoserine <=> ADP + O-Phospho-L-homoserine (R01771, EC 2.7.1.39). Catalysed by homoserine kinase: BW723_07110.
Step 5: O-Phospho-L-homoserine <=> L-Threonine. O-Phospho-L-homoserine + H2O <=> L-Threonine + Orthophosphate (R01466, EC 4.2.3.1). Catalysed by threonine synthase: BW723_07105.

Reaction sequence 15 (genes listed for only part of it):
Step 1: Geranylgeranyl diphosphate <=> Prephytoene diphosphate. 2 Geranylgeranyl diphosphate <=> Diphosphate + Prephytoene diphosphate (R02065, EC 2.5.1.32). Catalysed by 15-cis-phytoene synthase: BW723_12535.
Step 2: Prephytoene diphosphate <=> 15-cis-Phytoene. Prephytoene diphosphate <=> Diphosphate + 15-cis-Phytoene (R04218, EC 2.5.1.32). Catalysed by 15-cis-phytoene synthase: BW723_12535.
Step 3: 15-cis-Phytoene <=> 15,9'-dicis-Phytofluene. Reaction R09653.
Step 4: 15,9'-dicis-Phytofluene <=> 9,15,9'-tricis-zeta-Carotene. Reaction R09654.
Step 5: 9,15,9'-tricis-zeta-Carotene <=> 9,9'-dicis-zeta-Carotene. Reaction R09655.
Step 6: 9,9'-dicis-zeta-Carotene <=> 7,9,9'-tricis-Neurosporene. Reaction R09656.
Step 7: 7,9,9'-tricis-Neurosporene <=> 7,9,7',9'-tetracis-Lycopene. Reaction R09658.
Step 8: 7,9,7',9'-tetracis-Lycopene <=> Lycopene. Reaction R07512.
Step 9: From the product of step 2: 15-cis-Phytoene <=> all-trans-Phytofluene. 15-cis-Phytoene + Acceptor <=> all-trans-Phytofluene + Reduced acceptor (R09692, EC 1.3.99.28, 1.3.99.29, 1.3.99.31). Catalysed by phytoene desaturase: BW723_12530.
Step 10: all-trans-Phytofluene <=> all-trans-zeta-Carotene. all-trans-Phytofluene + Acceptor <=> all-trans-zeta-Carotene + Reduced acceptor (R04787, EC 1.3.99.28, 1.3.99.29, 1.3.99.31). Catalysed by phytoene desaturase: BW723_12530.
Step 11: all-trans-zeta-Carotene <=> all-trans-Neurosporene. all-trans-zeta-Carotene + Reduced acceptor + Oxygen <=> all-trans-Neurosporene + 2 H2O + Acceptor (R04798, EC 1.3.99.26, 1.3.99.28, 1.3.99.31). Catalysed by phytoene desaturase: BW723_12530.
Step 12: all-trans-Neurosporene <=> Lycopene. all-trans-Neurosporene + Reduced acceptor + Oxygen <=> Lycopene + Acceptor + 2 H2O (R04800, EC 1.3.99.26, 1.3.99.31). Catalysed by phytoene desaturase: BW723_12530.

Reaction sequence 16:
Step 1: IMP <=> Xanthosine 5'-phosphate. IMP + NAD+ + H2O <=> Xanthosine 5'-phosphate + NADH + H+ (R01130, EC 1.1.1.205). Catalysed by IMP dehydrogenase: BW723_12375.
Step 2: Xanthosine 5'-phosphate <=> GMP. ATP + Xanthosine 5'-phosphate + Ammonia <=> AMP + Diphosphate + GMP (R01230, EC 6.3.5.2). Catalysed by GMP synthase (glutamine-hydrolysing): BW723_09825. Alternatively: ATP + Xanthosine 5'-phosphate + L-Glutamine + H2O <=> AMP + Diphosphate + GMP + L-Glutamate (R01231, EC 6.3.5.2). Catalysed by GMP synthase (glutamine-hydrolysing): BW723_09825.
Step 3: GMP <=> GDP. ATP + GMP <=> ADP + GDP (R00332, EC 2.7.4.8). Catalysed by guanylate kinase: BW723_06180.
Step 4: GDP <=> GTP. ATP + GDP <=> ADP + GTP (R00330, EC 2.7.4.6). Catalysed by nucleoside-diphosphate kinase: BW723_12080.

Reaction sequence 17:
Step 1: UMP <=> UDP. ATP + UMP <=> ADP + UDP (R00158, EC 2.7.4.22). Catalysed by uridylate kinase: BW723_02530.
Step 2: UDP <=> UTP. ATP + UDP <=> ADP + UTP (R00156, EC 2.7.4.6). Catalysed by nucleoside-diphosphate kinase: BW723_12080.
Step 3: UTP <=> CTP. ATP + UTP + Ammonia <=> ADP + Orthophosphate + CTP (R00571, EC 6.3.4.2). Catalysed by CTP synthase: BW723_10910. Alternatively: ATP + UTP + L-Glutamine + H2O <=> ADP + Orthophosphate + CTP + L-Glutamate (R00573, EC 6.3.4.2). Catalysed by CTP synthase: BW723_10910.
Step 4: CTP <=> CDP. ATP + CDP <=> ADP + CTP (R00570, EC 2.7.4.6). Catalysed by nucleoside-diphosphate kinase: BW723_12080.

Reaction sequence 18:
Step 1: L-Aspartate <=> Iminoaspartate. L-Aspartate + Oxygen <=> Iminoaspartate + Hydrogen peroxide (R00481, EC 1.4.3.16). Catalysed by L-aspartate oxidase: BW723_03145.
Step 2: Iminoaspartate <=> Quinolinate. Quinolinate + 2 H2O + Orthophosphate <=> Iminoaspartate + Glycerone phosphate (R04292, EC 2.5.1.72). Catalysed by quinolinate synthase: BW723_03140.
Step 3: Quinolinate <=> Nicotinate D-ribonucleotide. Reaction R03348 (BW723_11475), as in step 7 of reaction sequence 11.
Step 4: Nicotinate D-ribonucleotide <=> Deamino-NAD+. Reaction R03005 (BW723_06185), as in step 8 of reaction sequence 11.
Step 5: Deamino-NAD+ <=> NAD+. Reaction R00189 (BW723_02505), as in step 9 of reaction sequence 11.

Reaction sequence 19:
Step 1: D-Fructose 6-phosphate + D-Glyceraldehyde 3-phosphate <=> D-Erythrose 4-phosphate + D-Xylulose 5-phosphate (R01067, EC 2.2.1.1). Catalysed by transketolase: BW723_06245, BW723_10255, BW723_10390, BW723_10395, BW723_13080, BW723_13605.
Step 2: D-Erythrose 4-phosphate + D-Fructose 6-phosphate <=> Sedoheptulose 7-phosphate + D-Glyceraldehyde 3-phosphate. Sedoheptulose 7-phosphate + D-Glyceraldehyde 3-phosphate <=> D-Erythrose 4-phosphate + D-Fructose 6-phosphate (R08575, EC 2.2.1.2). Catalysed by transaldolase: BW723_06240, BW723_10250, BW723_11020.
Step 3: Sedoheptulose 7-phosphate + D-Glyceraldehyde 3-phosphate <=> D-Ribose 5-phosphate + D-Xylulose 5-phosphate (R01641, EC 2.2.1.1). Catalysed by transketolase: BW723_06245, BW723_10255, BW723_10390, BW723_10395, BW723_13080, BW723_13605.
Step 4: D-Xylulose 5-phosphate <=> D-Ribulose 5-phosphate. D-Ribulose 5-phosphate <=> D-Xylulose 5-phosphate (R01529, EC 5.1.3.1). Catalysed by ribulose-phosphate 3-epimerase: BW723_08275.
Step 5: D-Ribulose 5-phosphate <=> D-Ribose 5-phosphate. D-Ribose 5-phosphate <=> D-Ribulose 5-phosphate (R01056, EC 5.3.1.6). Catalysed by ribose 5-phosphate isomerase B: BW723_05065.

Reaction sequence 20:
Step 1: Pantothenate <=> D-4'-Phosphopantothenate. ATP + Pantothenate <=> ADP + D-4'-Phosphopantothenate (R03018, EC 2.7.1.33). Catalysed by type III pantothenate kinase: BW723_01300.
Step 2: D-4'-Phosphopantothenate <=> (R)-4'-Phosphopantothenoyl-L-cysteine. CTP + D-4'-Phosphopantothenate + L-Cysteine <=> CMP + Diphosphate + (R)-4'-Phosphopantothenoyl-L-cysteine (R04231, EC 6.3.2.5). Catalysed by phosphopantothenoylcysteine decarboxylase / phosphopantothenate---cysteine ligase: BW723_10845.
Step 3: (R)-4'-Phosphopantothenoyl-L-cysteine <=> Pantetheine 4'-phosphate. (R)-4'-Phosphopantothenoyl-L-cysteine <=> Pantetheine 4'-phosphate + CO2 (R03269, EC 4.1.1.36). Catalysed by phosphopantothenoylcysteine decarboxylase / phosphopantothenate---cysteine ligase: BW723_10845.
Step 4: Pantetheine 4'-phosphate <=> Dephospho-CoA. ATP + Pantetheine 4'-phosphate <=> Diphosphate + Dephospho-CoA (R03035, EC 2.7.7.3). Catalysed by pantetheine-phosphate adenylyltransferase: BW723_00145.
Step 5: Dephospho-CoA <=> CoA. ATP + Dephospho-CoA <=> ADP + CoA (R00130, EC 2.7.1.24). Catalysed by dephospho-CoA kinase: BW723_15095.

Reaction sequence 21:
Step 1: D-Galacturonate <=> D-Tagaturonate (R01983, EC 5.3.1.12). Catalysed by glucuronate isomerase: BW723_06425.
Step 2: D-Tagaturonate <=> D-Altronate. D-Altronate + NAD+ <=> D-Tagaturonate + NADH + H+ (R02555, EC 1.1.1.58). Catalysed by tagaturonate reductase: BW723_03490, BW723_04185.
Step 3: D-Altronate <=> 2-Dehydro-3-deoxy-D-gluconate. D-Altronate <=> 2-Dehydro-3-deoxy-D-gluconate + H2O (R01540, EC 4.2.1.7). Catalysed by altronate hydrolase: BW723_03485, BW723_04190.
Step 4: 2-Dehydro-3-deoxy-D-gluconate <=> 2-Dehydro-3-deoxy-6-phospho-D-gluconate. ATP + 2-Dehydro-3-deoxy-D-gluconate <=> ADP + 2-Dehydro-3-deoxy-6-phospho-D-gluconate (R01541, EC 2.7.1.45). Catalysed by 2-dehydro-3-deoxygluconokinase: BW723_04460, BW723_04670, BW723_05595.
Step 5: 2-Dehydro-3-deoxy-6-phospho-D-gluconate <=> Pyruvate + D-Glyceraldehyde 3-phosphate. 2-Dehydro-3-deoxy-6-phospho-D-gluconate <=> D-Glyceraldehyde 3-phosphate + Pyruvate (R05605, EC 4.1.2.14). Catalysed by 2-dehydro-3-deoxyphosphogluconate aldolase / (4S)-4-hydroxy-2-oxoglutarate aldolase: BW723_04455.

Reaction sequence 22:
Step 1: L-Methionine <=> S-Adenosyl-L-methionine. Orthophosphate + Diphosphate + S-Adenosyl-L-methionine <=> ATP + L-Methionine + H2O (R00177, EC 2.5.1.6). Catalysed by S-adenosylmethionine synthetase: BW723_08735.
Step 2: S-Adenosyl-L-methionine <=> S-Adenosyl-L-homocysteine. S-Adenosyl-L-methionine + DNA cytosine <=> S-Adenosyl-L-homocysteine + 5-Methylcytosine in DNA (R04858, EC 2.1.1.37). Catalysed by DNA (cytosine-5)-methyltransferase 1: BW723_08715, BW723_14140, BW723_16060.
Step 3: S-Adenosyl-L-homocysteine <=> L-Homocysteine. S-Adenosyl-L-homocysteine + H2O <=> Adenosine + L-Homocysteine (R00192, EC 3.13.2.1). Catalysed by adenosylhomocysteinase: BW723_07305.
Step 4: L-Serine + L-Homocysteine <=> L-Cystathionine. L-Serine + L-Homocysteine <=> L-Cystathionine + H2O (R01290, EC 4.2.1.22). Catalysed by cystathionine beta-synthase: BW723_11200, BW723_11670.

Reaction sequence 23:
Step 1: IMP <=> N6-(1,2-Dicarboxyethyl)-AMP. GTP + IMP + L-Aspartate <=> GDP + Orthophosphate + N6-(1,2-Dicarboxyethyl)-AMP (R01135, EC 6.3.4.4). Catalysed by adenylosuccinate synthase: BW723_13020.
Step 2: N6-(1,2-Dicarboxyethyl)-AMP <=> AMP. N6-(1,2-Dicarboxyethyl)-AMP <=> Fumarate + AMP (R01083, EC 4.3.2.2). Catalysed by adenylosuccinate lyase: BW723_11960.
Step 3: AMP <=> ADP. ATP + AMP <=> 2 ADP (R00127, EC 2.7.4.3). Catalysed by adenylate kinase: BW723_02105.
Step 4: ADP <=> ATP. ATP + NDP <=> ADP + Nucleoside triphosphate (R00331, EC 2.7.4.6). Catalysed by nucleoside-diphosphate kinase: BW723_12080.

Reaction sequence 24:
Step 1: D-Ribulose 5-phosphate <=> D-Arabinose 5-phosphate. D-Arabinose 5-phosphate <=> D-Ribulose 5-phosphate (R01530, EC 5.3.1.13). Catalysed by arabinose-5-phosphate isomerase: BW723_12935.
Step 2: D-Arabinose 5-phosphate <=> 3-Deoxy-D-manno-octulosonate 8-phosphate. 3-Deoxy-D-manno-octulosonate 8-phosphate + Orthophosphate <=> Phosphoenolpyruvate + D-Arabinose 5-phosphate + H2O (R03254, EC 2.5.1.55). Catalysed by 2-dehydro-3-deoxyphosphooctonate aldolase (KDO 8-P synthase): BW723_01740.
Step 3: 3-Deoxy-D-manno-octulosonate 8-phosphate <=> 3-Deoxy-D-manno-octulosonate. 3-Deoxy-D-manno-octulosonate 8-phosphate + H2O <=> 3-Deoxy-D-manno-octulosonate + Orthophosphate (R03350, EC 3.1.3.45). Catalysed by 3-deoxy-D-manno-octulosonate 8-phosphate phosphatase (KDO 8-P phosphatase): BW723_13510.
Step 4: 3-Deoxy-D-manno-octulosonate <=> CMP-3-deoxy-D-manno-octulosonate. CTP + 3-Deoxy-D-manno-octulosonate <=> Diphosphate + CMP-3-deoxy-D-manno-octulosonate (R03351, EC 2.7.7.38). Catalysed by 3-deoxy-manno-octulosonate cytidylyltransferase (CMP-KDO synthetase): BW723_11740.

Reaction sequence 25:
Step 1: Pyruvate <=> (R)-2-Methylmalate. Acetyl-CoA + Pyruvate + H2O <=> (R)-2-Methylmalate + CoA (R07399, EC 2.3.3.21). Catalysed by (R)-citramalate synthase: BW723_11435.
Step 2: (R)-2-Methylmalate <=> 2-Methylmaleate. (R)-2-Methylmalate <=> 2-Methylmaleate + H2O (R03896, EC 4.2.1.35). Catalysed by 3-isopropylmalate/(R)-2-methylmalate dehydratase large subunit: BW723_11425; 3-isopropylmalate/(R)-2-methylmalate dehydratase small subunit: BW723_11430.
Step 3: 2-Methylmaleate <=> D-erythro-3-Methylmalate. 2-Methylmaleate + H2O <=> D-erythro-3-Methylmalate (R03898, EC 4.2.1.35). Catalysed by 3-isopropylmalate/(R)-2-methylmalate dehydratase large subunit: BW723_11425; 3-isopropylmalate/(R)-2-methylmalate dehydratase small subunit: BW723_11430.
Step 4: D-erythro-3-Methylmalate <=> 2-Oxobutanoate. 2-Oxobutanoate + CO2 + NADH + H+ <=> D-erythro-3-Methylmalate + NAD+ (R00994, EC 1.1.1.85). Catalysed by 3-isopropylmalate dehydrogenase: BW723_07130, BW723_11440.

Reaction sequence 26:
Step 1: Glycine + Lipoylprotein <=> [Protein]-S8-aminomethyldihydrolipoyllysine + CO2 (R03425, EC 1.4.4.2). Catalysed by glycine cleavage system P protein (glycine dehydrogenase): BW723_01135.
Step 2: [Protein]-S8-aminomethyldihydrolipoyllysine + Tetrahydrofolate <=> Dihydrolipoylprotein + 5,10-Methylenetetrahydrofolate + Ammonia (R04125, EC 2.1.2.10). Catalysed by glycine cleavage system T protein (aminomethyltransferase): BW723_13245.
Step 3: Dihydrolipoylprotein <=> Lipoylprotein. Dihydrolipoylprotein + NAD+ <=> Lipoylprotein + NADH + H+ (R03815, EC 1.8.1.4). Catalysed by dihydrolipoyl dehydrogenase: BW723_07465, BW723_11165.
Step 4: From the substrate of step 2: Glycine + Tetrahydrofolate <=> Ammonia + 5,10-Methylenetetrahydrofolate. Glycine + Tetrahydrofolate + NAD+ <=> 5,10-Methylenetetrahydrofolate + Ammonia + CO2 + NADH + H+ (R01221, EC 1.4.1.27). Catalysed by glycine cleavage system P protein (glycine dehydrogenase): BW723_01135; dihydrolipoyl dehydrogenase: BW723_07465, BW723_11165; glycine cleavage system T protein (aminomethyltransferase): BW723_13245; glycine cleavage system H protein: BW723_09085.

Reaction sequence 27:
Step 1: D-Galactose <=> alpha-D-Galactose (R10619, EC 5.1.3.3). Catalysed by aldose 1-epimerase: BW723_04010, BW723_06395, BW723_08875.
Step 2: alpha-D-Galactose <=> alpha-D-Galactose 1-phosphate. ATP + alpha-D-Galactose <=> ADP + alpha-D-Galactose 1-phosphate (R01092, EC 2.7.1.6). Catalysed by galactokinase: BW723_08880, BW723_17155.
Step 3: alpha-D-Galactose 1-phosphate + UDP-glucose <=> UDP-alpha-D-galactose + D-Glucose 1-phosphate. UDP-glucose + alpha-D-Galactose 1-phosphate <=> D-Glucose 1-phosphate + UDP-alpha-D-galactose (R00955, EC 2.7.7.12). Catalysed by UDPglucose--hexose-1-phosphate uridylyltransferase: BW723_08885.
Step 4: UDP-alpha-D-galactose <=> UDP-glucose. UDP-glucose <=> UDP-alpha-D-galactose (R00291, EC 5.1.3.2). Catalysed by UDP-glucose 4-epimerase: BW723_01085.

Reaction sequence 28:
Step 1: 3-Methyl-2-oxobutanoic acid + Acetyl-CoA <=> alpha-Isopropylmalate. alpha-Isopropylmalate + CoA <=> Acetyl-CoA + 3-Methyl-2-oxobutanoic acid + H2O (R01213, EC 2.3.3.13). Catalysed by 2-isopropylmalate synthase: BW723_07125.
Step 2: alpha-Isopropylmalate => (2R,3S)-3-Isopropylmalate. alpha-Isopropylmalate <=> 2-Isopropylmaleate + H2O (R03968, EC 4.2.1.33). Catalysed by 3-isopropylmalate/(R)-2-methylmalate dehydratase large subunit: BW723_11425; 3-isopropylmalate/(R)-2-methylmalate dehydratase small subunit: BW723_11430. Then: (2R,3S)-3-Isopropylmalate <=> 2-Isopropylmaleate + H2O (R04001, EC 4.2.1.33). Catalysed by 3-isopropylmalate/(R)-2-methylmalate dehydratase large subunit: BW723_11425; 3-isopropylmalate/(R)-2-methylmalate dehydratase small subunit: BW723_11430.
Step 3: (2R,3S)-3-Isopropylmalate <=> 4-Methyl-2-oxopentanoate. (2R,3S)-3-Isopropylmalate + NAD+ <=> (2S)-2-Isopropyl-3-oxosuccinate + NADH + H+ (R04426, EC 1.1.1.85). Catalysed by 3-isopropylmalate dehydrogenase: BW723_07130, BW723_11440. Then: 4-Methyl-2-oxopentanoate + CO2 <=> (2S)-2-Isopropyl-3-oxosuccinate (R01652). Non-enzymatic.

Reaction sequence 29:
Step 1: D-Glucose 1-phosphate <=> dTDP-glucose. dTTP + D-Glucose 1-phosphate <=> Diphosphate + dTDP-glucose (R02328, EC 2.7.7.24). Catalysed by glucose-1-phosphate thymidylyltransferase: BW723_02935, BW723_03035, BW723_17160.
Step 2: dTDP-glucose <=> dTDP-4-oxo-6-deoxy-D-glucose. dTDP-glucose <=> dTDP-4-oxo-6-deoxy-D-glucose + H2O (R06513, EC 4.2.1.46). Catalysed by dTDP-glucose 4,6-dehydratase: BW723_03040.
Step 3: dTDP-4-oxo-6-deoxy-D-glucose <=> dTDP-4-dehydro-beta-L-rhamnose (R06514, EC 5.1.3.13). Catalysed by dTDP-4-dehydrorhamnose 3,5-epimerase: BW723_03030.
Step 4: dTDP-4-dehydro-beta-L-rhamnose <=> dTDP-L-rhamnose. dTDP-L-rhamnose + NADP+ <=> dTDP-4-dehydro-beta-L-rhamnose + NADPH + H+ (R02777, EC 1.1.1.133). Catalysed by dTDP-4-dehydrorhamnose reductase: BW723_10105.

Reaction sequence 30:
Step 1: Octanoyl-[acp] <=> [Lipoyl-carrier protein E2]-N6-octanoyl-L-lysine. Octanoyl-[acp] + Lipoyl-carrier protein E2 <=> [Lipoyl-carrier protein E2]-N6-octanoyl-L-lysine + Acyl-carrier protein (R12427, EC 2.3.1.181). Catalysed by lipoyl(octanoyl) transferase: BW723_09365.
Step 2: [Lipoyl-carrier protein E2]-N6-octanoyl-L-lysine <=> Enzyme N6-(dihydrolipoyl)lysine. [Lipoyl-carrier protein E2]-N6-octanoyl-L-lysine + [Fe-S] cluster scaffold protein carrying a [4Fe-4S]2+ cluster + 2 S-Adenosyl-L-methionine + 2 Reduced [2Fe-2S] ferredoxin + 8 H+ <=> Enzyme N6-(dihydrolipoyl)lysine + [Fe-S] cluster scaffold protein + 2 Hydrogen sulfide + 4 Fe2+ + 2 L-Methionine + 2 5'-Deoxyadenosine + 2 Oxidized [2Fe-2S] ferredoxin (R12423, EC 2.8.1.8). Catalysed by lipoyl synthase: BW723_11230.
Step 3: From the substrate of step 1: Octanoyl-[acp] <=> [Glycine cleavage system H]-N6-octanoyl-L-lysine. Octanoyl-[acp] + Glycine cleavage system H <=> [Glycine cleavage system H]-N6-octanoyl-L-lysine + Acyl-carrier protein (R12428, EC 2.3.1.181). Catalysed by lipoyl(octanoyl) transferase: BW723_09365.
Step 4: [Glycine cleavage system H]-N6-octanoyl-L-lysine <=> Dihydrolipoylprotein. [Glycine cleavage system H]-N6-octanoyl-L-lysine + [Fe-S] cluster scaffold protein carrying a [4Fe-4S]2+ cluster + 2 S-Adenosyl-L-methionine + 2 Reduced [2Fe-2S] ferredoxin + 8 H+ <=> Dihydrolipoylprotein + [Fe-S] cluster scaffold protein + 2 Hydrogen sulfide + 4 Fe2+ + 2 L-Methionine + 2 5'-Deoxyadenosine + 2 Oxidized [2Fe-2S] ferredoxin (R12424, EC 2.8.1.8). Catalysed by lipoyl synthase: BW723_11230.

Reaction sequence 31:
Step 1: L-Ornithine <=> L-Glutamate 5-semialdehyde. L-Ornithine + 2-Oxoglutarate <=> L-Glutamate 5-semialdehyde + L-Glutamate (R00667, EC 2.6.1.13). Catalysed by ornithine--oxo-acid transaminase: BW723_11630.
Step 2: L-Glutamate 5-semialdehyde <=> (S)-1-Pyrroline-5-carboxylate. L-Glutamate 5-semialdehyde <=> (S)-1-Pyrroline-5-carboxylate + H2O (R03314). Non-enzymatic.
Step 3: (S)-1-Pyrroline-5-carboxylate <=> L-Proline. L-Proline + NAD+ <=> (S)-1-Pyrroline-5-carboxylate + NADH + H+ (R01248, EC 1.5.1.2). Catalysed by pyrroline-5-carboxylate reductase: BW723_12625. Alternatively: L-Proline + NADP+ <=> (S)-1-Pyrroline-5-carboxylate + NADPH + H+ (R01251, EC 1.5.1.2). Catalysed by pyrroline-5-carboxylate reductase: BW723_12625.
Step 4: L-Proline <=> (S)-1-Pyrroline-5-carboxylate. L-Proline + Quinone <=> (S)-1-Pyrroline-5-carboxylate + Hydroquinone (R01253, EC 1.5.5.2). Catalysed by proline dehydrogenase: BW723_15505.

Reaction sequence 32:
Step 1: Dimethylallyl diphosphate + Isopentenyl diphosphate <=> Geranyl diphosphate. Dimethylallyl diphosphate + Isopentenyl diphosphate <=> Diphosphate + Geranyl diphosphate (R01658, EC 2.5.1.1). Catalysed by geranylgeranyl diphosphate synthase, type II: BW723_05305.
Step 2: Geranyl diphosphate + Isopentenyl diphosphate <=> trans,trans-Farnesyl diphosphate. Geranyl diphosphate + Isopentenyl diphosphate <=> Diphosphate + trans,trans-Farnesyl diphosphate (R02003, EC 2.5.1.10). Catalysed by geranylgeranyl diphosphate synthase, type II: BW723_05305.
Step 3: trans,trans-Farnesyl diphosphate + Isopentenyl diphosphate <=> Geranylgeranyl diphosphate. trans,trans-Farnesyl diphosphate + Isopentenyl diphosphate <=> Diphosphate + Geranylgeranyl diphosphate (R02061, EC 2.5.1.29). Catalysed by geranylgeranyl diphosphate synthase, type II: BW723_05305.

Reaction sequence 33:
Step 1: L-Glutamate <=> L-Glutamyl 5-phosphate. ATP + L-Glutamate <=> ADP + L-Glutamyl 5-phosphate (R00239, EC 2.7.2.11). Catalysed by glutamate 5-kinase: BW723_12610.
Step 2: L-Glutamyl 5-phosphate <=> L-Glutamate 5-semialdehyde. L-Glutamate 5-semialdehyde + Orthophosphate + NADP+ <=> L-Glutamyl 5-phosphate + NADPH + H+ (R03313, EC 1.2.1.41). Catalysed by glutamate-5-semialdehyde dehydrogenase: BW723_12615.
Step 3: L-Glutamate 5-semialdehyde <=> (S)-1-Pyrroline-5-carboxylate. L-Glutamate 5-semialdehyde <=> (S)-1-Pyrroline-5-carboxylate + H2O (R03314). Non-enzymatic.
Step 4: (S)-1-Pyrroline-5-carboxylate <=> L-Proline. Reaction R01251 (BW723_12625), as in step 3 of reaction sequence 31.

Reaction sequence 34:
Step 1: Phosphatidate <=> CDP-diacylglycerol. CTP + Phosphatidate <=> Diphosphate + CDP-diacylglycerol (R01799, EC 2.7.7.41). Catalysed by phosphatidate cytidylyltransferase: BW723_00065.
Step 2: CDP-diacylglycerol <=> Phosphatidylserine. CDP-diacylglycerol + L-Serine <=> CMP + Phosphatidylserine (R01800, EC 2.7.8.8). Catalysed by CDP-diacylglycerol---serine O-phosphatidyltransferase: BW723_12905.
Step 3: Phosphatidylserine <=> Phosphatidylethanolamine. Phosphatidylserine <=> Phosphatidylethanolamine + CO2 (R02055, EC 4.1.1.65). Catalysed by phosphatidylserine decarboxylase: BW723_00060.

Reaction sequence 35 (genes listed for only part of it):
Step 1: D-Glucose 1-phosphate <=> UDP-glucose. Reaction R00289.
Step 2: UDP-glucose <=> Amylose. Reaction R00292.
Step 3: From the substrate of step 1: D-Glucose 1-phosphate <=> ADP-glucose. ATP + D-Glucose 1-phosphate <=> Diphosphate + ADP-glucose (R00948, EC 2.7.7.27). Catalysed by glucose-1-phosphate adenylyltransferase: BW723_09470.
Step 4: ADP-glucose <=> Amylose. ADP-glucose + Amylose <=> ADP + Amylose (R02421, EC 2.4.1.21). Catalysed by starch synthase: BW723_04645, BW723_09475.
Step 5: Amylose <=> Starch (R02110, EC 2.4.1.18). Catalysed by 1,4-alpha-glucan branching enzyme: BW723_09465.

Reaction sequence 36:
Step 1: Acetyl-CoA <=> Acetyl phosphate. Acetyl-CoA + Orthophosphate <=> CoA + Acetyl phosphate (R00230, EC 2.3.1.8). Catalysed by phosphate acetyltransferase: BW723_15165.
Step 2: Acetyl phosphate <=> Acetate. ATP + Acetate <=> ADP + Acetyl phosphate (R00315, EC 2.7.2.1). Catalysed by acetate kinase: BW723_15170.

Reaction sequence 37:
Step 1: GDP-mannose <=> GDP-4-dehydro-6-deoxy-D-mannose. GDP-mannose <=> GDP-4-dehydro-6-deoxy-D-mannose + H2O (R00888, EC 4.2.1.47). Catalysed by GDPmannose 4,6-dehydratase: BW723_09670.
Step 2: GDP-4-dehydro-6-deoxy-D-mannose <=> GDP-L-fucose. GDP-L-fucose + NADP+ <=> GDP-4-dehydro-6-deoxy-D-mannose + NADPH + H+ (R05692, EC 1.1.1.271). Catalysed by GDP-L-fucose synthase: BW723_09665.

Reaction sequence 38 (genes listed for only part of it):
Step 1: GTP <=> Formamidopyrimidine nucleoside triphosphate. GTP + H2O <=> Formamidopyrimidine nucleoside triphosphate (R00428, EC 3.5.4.16). Catalysed by GTP cyclohydrolase IA: BW723_00525, BW723_11495, BW723_14445.
Step 2: Formamidopyrimidine nucleoside triphosphate <=> 2,5-Diaminopyrimidine nucleoside triphosphate. Formamidopyrimidine nucleoside triphosphate + H2O <=> 2,5-Diaminopyrimidine nucleoside triphosphate + Formate (R05046, EC 3.5.4.16). Catalysed by GTP cyclohydrolase IA: BW723_00525, BW723_11495, BW723_14445.
Step 3: 2,5-Diaminopyrimidine nucleoside triphosphate <=> 2,5-Diamino-6-(5'-triphosphoryl-3',4'-trihydroxy-2'-oxopentyl)-amino-4-oxopyrimidine (R05048, EC 3.5.4.16). Catalysed by GTP cyclohydrolase IA: BW723_00525, BW723_11495, BW723_14445.
Step 4: 2,5-Diamino-6-(5'-triphosphoryl-3',4'-trihydroxy-2'-oxopentyl)-amino-4-oxopyrimidine <=> 7,8-Dihydroneopterin 3'-triphosphate. 7,8-Dihydroneopterin 3'-triphosphate + H2O <=> 2,5-Diamino-6-(5'-triphosphoryl-3',4'-trihydroxy-2'-oxopentyl)-amino-4-oxopyrimidine (R04639, EC 3.5.4.16). Catalysed by GTP cyclohydrolase IA: BW723_00525, BW723_11495, BW723_14445.
Step 5: 7,8-Dihydroneopterin 3'-triphosphate <=> Dihydroneopterin phosphate. Reaction R04638.
Step 6: Dihydroneopterin phosphate <=> 7,8-Dihydroneopterin. Reaction R04621.
- Alternative to steps 5-6: 7,8-Dihydroneopterin 3'-triphosphate <=> 7,8-Dihydroneopterin. 7,8-Dihydroneopterin 3'-triphosphate + 3 H2O <=> 7,8-Dihydroneopterin + 3 Orthophosphate (R04620, EC 3.1.3.1). Catalysed by alkaline phosphatase: BW723_14645, BW723_14650; alkaline phosphatase D: BW723_12085.
Step 7: 7,8-Dihydroneopterin <=> 6-(Hydroxymethyl)-7,8-dihydropterin. 7,8-Dihydroneopterin <=> Glycolaldehyde + 6-(Hydroxymethyl)-7,8-dihydropterin (R03504, EC 4.1.2.25). Catalysed by 7,8-dihydroneopterin aldolase/epimerase/oxygenase: BW723_03505.
Step 8: 6-(Hydroxymethyl)-7,8-dihydropterin <=> 6-Hydroxymethyl-7,8-dihydropterin diphosphate. Reaction R03503.
Step 9: From the product of step 7: 6-(Hydroxymethyl)-7,8-dihydropterin <=> Dihydropteroate. 6-(Hydroxymethyl)-7,8-dihydropterin + 4-Aminobenzoate <=> Dihydropteroate + H2O (R03066, EC 2.5.1.15). Catalysed by dihydropteroate synthase: BW723_08090.
Step 10: From the product of step 8: 6-Hydroxymethyl-7,8-dihydropterin diphosphate <=> Dihydropteroate. 6-Hydroxymethyl-7,8-dihydropterin diphosphate + 4-Aminobenzoate <=> Diphosphate + Dihydropteroate (R03067, EC 2.5.1.15). Catalysed by dihydropteroate synthase: BW723_08090.
Step 11: Dihydropteroate <=> Dihydrofolate. ATP + Dihydropteroate + L-Glutamate <=> ADP + Orthophosphate + Dihydrofolate (R02237, EC 6.3.2.12, 6.3.2.17). Catalysed by dihydrofolate synthase / folylpolyglutamate synthase: BW723_09625.
Step 12: Dihydrofolate <=> Tetrahydrofolate. Tetrahydrofolate + NAD+ <=> Dihydrofolate + NADH + H+ (R00936, EC 1.5.1.3). Catalysed by dihydrofolate reductase: BW723_08675. Alternatively: Tetrahydrofolate + NADP+ <=> Dihydrofolate + NADPH + H+ (R00939, EC 1.5.1.3). Catalysed by dihydrofolate reductase: BW723_08675.

Reaction sequence 39 (genes listed for only part of it):
Step 1: beta-D-Glucose 6-phosphate <=> D-Glucono-1,5-lactone 6-phosphate. Reaction R02736 or R10907.
Step 2: D-Glucono-1,5-lactone 6-phosphate <=> 6-Phospho-D-gluconate. D-Glucono-1,5-lactone 6-phosphate + H2O <=> 6-Phospho-D-gluconate (R02035, EC 3.1.1.31). Catalysed by 6-phosphogluconolactonase: BW723_00135, BW723_03865.
Step 3: 6-Phospho-D-gluconate <=> D-Ribulose 5-phosphate. 6-Phospho-D-gluconate + NADP+ <=> D-Ribulose 5-phosphate + CO2 + NADPH + H+ (R01528, EC 1.1.1.44). Catalysed by 6-phosphogluconate dehydrogenase: BW723_12690. Alternatively: 6-Phospho-D-gluconate + NAD+ <=> D-Ribulose 5-phosphate + CO2 + NADH + H+ (R10221, EC 1.1.1.343). Catalysed by 6-phosphogluconate dehydrogenase: BW723_12690.
Step 4: D-Ribulose 5-phosphate <=> D-Xylulose 5-phosphate. Reaction R01529 (BW723_08275), as in step 4 of reaction sequence 19.
Step 5: From the product of step 3: D-Ribulose 5-phosphate <=> D-Ribose 5-phosphate. Reaction R01056 (BW723_05065), as in step 5 of reaction sequence 19.
Step 6: D-Ribose 5-phosphate + D-Xylulose 5-phosphate <=> Sedoheptulose 7-phosphate + D-Glyceraldehyde 3-phosphate. Reaction R01641 (BW723_06245, BW723_10255, BW723_10390, BW723_10395, BW723_13080, BW723_13605), as in step 3 of reaction sequence 19.
Step 7: Sedoheptulose 7-phosphate + D-Glyceraldehyde 3-phosphate <=> D-Erythrose 4-phosphate + D-Fructose 6-phosphate. Reaction R08575 (BW723_06240, BW723_10250, BW723_11020), as in step 2 of reaction sequence 19.
Step 8: D-Erythrose 4-phosphate + D-Xylulose 5-phosphate <=> D-Fructose 6-phosphate + D-Glyceraldehyde 3-phosphate. Reaction R01067 (BW723_06245, BW723_10255, BW723_10390, BW723_10395, BW723_13080, BW723_13605), as in step 1 of reaction sequence 19.
Step 9: D-Fructose 6-phosphate <=> alpha-D-Glucose 6-phosphate. Reaction R13199 (BW723_06470), as in step 2 of reaction sequence 6.

Name of this pathway: Metabolic pathways - Polaribacter reichenbachii
KEGG pathway prn01100
